One subsystem of AGORA2 Streptococcus mutans TCI 234, a genome-scale metabolic model of Streptococcus mutans TCI 234, version 2.01: 5 reactions and 2 genes.

- CMP-N-acetyl-beta-neuraminate(2-) + ganglioside GM1 <-> CMP + GD1b + H+ in the cytosol. GD1b synthase, encoded by KAI_RS0102570.
- N-Acetyl-D-galactosaminyl-1,4-beta-N-acetylneuraminyl-2,3-alpha-D- galactosyl-1,4-beta-D-glucosylceramide + CMP-N-acetyl-beta-neuraminate(2-) <-> CMP + GD2 + H+ in the cytosol. GD2 synthase, encoded by KAI_RS0102570.
- CMP-N-acetyl-beta-neuraminate(2-) + GT1a <-> CMP + GQ1 + H+ in the cytosol. GQ1 synthase, encoded by KAI_RS0102570.
- CMP-N-acetyl-beta-neuraminate(2-) + N-acetylneuraminosyl-D-galactosyl-N-acetyl-D-galactosaminyl-(N-acetylneuraminosyl)-D-galactosyl-D-glucosylceramide dianion <-> CMP + GT1b + H+ in the cytosol. GT1b synthase, encoded by KAI_RS0102570.
- GT1b + H2O -> N-acetylneuraminate + GD1b in the cytosol. Sialidase, Cytosol (Neu2), encoded by KAI_RS0104305.

Genes: KAI_RS0102570, KAI_RS0104305

Subsystem: O-glycan degradation